One subsystem of iLB1025 (pwendering/respiration_modelling), a genome-scale metabolic model of an organism or community that the file does not name: 64 reactions and 17 genes.
The model file names no subsystems; reactions are grouped by the subsystem or pathway that their identifiers have in BiGG, VMH, KEGG or MetaCyc, so a group may be only a fragment of its pathway.

1. Photon transport, chloroplast
   Photon [cytoplasm] => Photon [chloroplast]

2. Phosphoglycerate: Pi antiporter, chloroplast
   2-Phospho-D-glycerate [cytoplasm] + Phosphate [chloroplast] <=> 2-Phospho-D-glycerate [chloroplast] + Phosphate [cytoplasm]
   Genes: 307006 or 305437 or 308968 or 303313

3. 6-Phosphogluconate: Pi antiporter
   6-Phospho-D-gluconate [cytoplasm] + Phosphate [chloroplast] <=> 6-Phospho-D-gluconate [chloroplast] + Phosphate [cytoplasm]

4. Ribulose-5-phosphate: Pi antiporter
   Phosphate [chloroplast] + D-Ribulose 5-phosphate [cytoplasm] <=> Phosphate [cytoplasm] + D-Ribulose 5-phosphate [chloroplast]

5. Xylulose-5-phosphate: Pi antiporter
   Phosphate [chloroplast] + D-Xylulose 5-phosphate [cytoplasm] <=> Phosphate [cytoplasm] + D-Xylulose 5-phosphate [chloroplast]

6. 1-EPA-2-lysophosphatic acid transport to plastid from cytoplasm
   1-(5Z,8Z,11Z,14Z,17Z)-Eicosapentaenoyl-sn-glycerol-3-phosphate [cytoplasm] => 1-5,8,11,14,17-Icosapentaenoyl-sn-glycerol-3-phosphate [chloroplast]

7. Glycerol-3-galactose transport to cytosol from plastid
   3-beta-D-Galactosyl-sn-glycerol [chloroplast] <=> 3-beta-D-Galactosyl-sn-glycerol [cytoplasm]

8. Glycerol-3-digalactose transport to cytosol from plastid
   3-(6-O-alpha-D-galactosyl-beta-D-Galactosyl)-sn-glycerol [chloroplast] <=> 3-(6-O-alpha-D-galactosyl-beta-D-Galactosyl)-sn-glycerol [cytoplasm]

9. Ascorbate transport between plastid and cytosol
   L-Ascorbate [cytoplasm] <=> L-Ascorbate [chloroplast]

10. Ascorbate exchange, thylakoid
   L-Ascorbate [chloroplast] => L-Ascorbate [thylakoid lumen]

11. Nonaprenyl diphosphate transport between mitochonria and plastid
   All-trans-Nonaprenyl diphosphate [mitochondrion] <=> All-trans-Nonaprenyl diphosphate [chloroplast]

12. Pyridoxal-5-phosphate transport between plastid and cytosol
   Pyridoxal phosphate [cytoplasm] <=> Pyridoxal phosphate [chloroplast]

13. 4-amino-5-hydroxymethyl-2-methylpyrimidine transport between plastid and cytosol
   4-Amino-5-hydroxymethyl-2-methylpyrimidine [cytoplasm] <=> 4-Amino-5-hydroxymethyl-2-methylpyrimidine [chloroplast]

14. 1,4-Dihydroxy-2-naphthoate transport from peroxisome to plastid
   1,4-Dihydroxy-2-naphthoate [peroxisome] <=> 1,4-Dihydroxy-2-naphthoate [chloroplast]

15. Amino acid transporter (Cys-L), chloroplast
   L-Cysteine [chloroplast] + H+ [chloroplast] <=> L-Cysteine [cytoplasm] + H+ [cytoplasm]
   Genes: 307217 or 305002

16. Amino acid transporter (Lys-L), chloroplast
   H+ [chloroplast] + L-Lysine [chloroplast] <=> H+ [cytoplasm] + L-Lysine [cytoplasm]
   Genes: 310877

17. Amino acid transporter (Phe-L), chloroplast
   H+ [chloroplast] + L-Phenylalanine [chloroplast] <=> H+ [cytoplasm] + L-Phenylalanine [cytoplasm]
   Genes: 307217 or 305002

18. Chorismate transport via diffusion, chloroplast
   Chorismate [cytoplasm] <=> Chorismate [chloroplast]

19. 4-Methyl-2-oxopentanoate transport, chloroplast
   4-Methyl-2-oxopentanoate [cytoplasm] <=> 4-Methyl-2-oxopentanoate [chloroplast]

20. 3-Carboxy-4-methyl-2-oxopentanoate transport, chloroplast
   3-Carboxy-4-methyl-2-oxopentanoate [cytoplasm] <=> 3-Carboxy-4-methyl-2-oxopentanoate [chloroplast]

21. 3-Methyl-2-oxopentanoate transport, chloroplast
   (S)-3-Methyl-2-oxopentanoic acid [cytoplasm] <=> (S)-3-Methyl-2-oxopentanoic acid [chloroplast]

22. 2-Oxobutanoate transport, chloroplast
   2-Oxobutanoate [cytoplasm] <=> 2-Oxobutanoate [chloroplast]

23. Anthranilate transport via diffusion, chloroplast
   Anthranilate [cytoplasm] <=> Anthranilate [chloroplast]

24. Phosphate transport, chloroplast
   H+ [cytoplasm] + Phosphate [cytoplasm] <=> H+ [chloroplast] + Phosphate [chloroplast]
   Genes: 305770

25. Sulfate transport, chloroplast
   2 H+ [cytoplasm] + Sulfate [cytoplasm] <=> 2 H+ [chloroplast] + Sulfate [chloroplast]

26. ADP/ATP antiport, chloroplast
   ADP [cytoplasm] + ATP [chloroplast] => ADP [chloroplast] + ATP [cytoplasm]
   Genes: 305841 Closed in the default model.

27. FMN transport from the cytosol to the plastid
   Flavin mononucleotide [cytoplasm] => Flavin mononucleotide [chloroplast]

28. Thiamine transport to the cytosol from the plastid
   Thiamine [chloroplast] => Thiamine [cytoplasm]

29. Thiamine diphosphate transport from the cytosol to the plastid
   Thiamin diphosphate [cytoplasm] => Thiamin diphosphate [chloroplast]

30. Biotin transport from the cytosol to the plastid
   Biotin [cytoplasm] => Biotin [chloroplast]

31. S-adenosyl methionine transport from the cytosol to the plastid
   S-Adenosyl-L-methionine [cytoplasm] => S-Adenosyl-L-methionine [chloroplast]
   Genes: 311074

32. UTP transport from cytosol to the chloroplast
   UTP [cytoplasm] => UTP [chloroplast]

33. UDP transport from chloroplast to the cytosol
   UDP [chloroplast] => UDP [cytoplasm]

34. GTP transport from cytosol to the chloroplast
   GTP [cytoplasm] => GTP [chloroplast]

35. Glyoxylate transport from chloroplast to the cytosol
   Glyoxylate [chloroplast] => Glyoxylate [cytoplasm]

36. 5-Amino-1-(5-phospho-D-ribosyl)imidazole transport between the cytosol and chloroplast
   5-Amino-1-(5-phospho-D-ribosyl)imidazole [cytoplasm] <=> 5-Amino-1-(5-phospho-D-ribosyl)imidazole [chloroplast]

37. Hydrogen sulfide diffusion between the cytosol and chloroplast
   Hydrogen sulfide [chloroplast] => Hydrogen sulfide [cytoplasm]

38. Biliverdin transport from cytosol to the chloroplast
   Biliverdin [cytoplasm] => Biliverdin [chloroplast]

39. L-methionine transport from chloroplast to the cytosol
   L-Methionine [chloroplast] => L-Methionine [cytoplasm]

40. myo-Inositol transport from chloroplast to the cytosol
   myo-Inositol [chloroplast] => myo-Inositol [cytoplasm]

41. Adenosine 5"-phosphosulfate transport, chloroplast
   Adenylyl sulfate [cytoplasm] <=> Adenylyl sulfate [chloroplast]

42. Plastid nucleotide transporter (CTP/ATP antiport)
   ATP [chloroplast] + CTP [cytoplasm] <=> ATP [cytoplasm] + CTP [chloroplast]
   Genes: 305841

43. ADP:H+ symporter, chloroplast
   ADP [cytoplasm] + H+ [cytoplasm] <=> ADP [chloroplast] + H+ [chloroplast]
   Genes: 303048

44. Uroporphyrinogen III transport out of chloroplast into the cytosol
   Uroporphyrinogen III [chloroplast] => Uroporphyrinogen III [cytoplasm]

45. Lipoamide transport from the cytosol to the chloroplast
   Lipoamide [cytoplasm] => Lipoamide [chloroplast]

46. 5"-Deoxyadenosine transport from the chloroplast to the cytosol
   5-Deoxyadenosine [chloroplast] => 5"-Deoxyadenosine [cytoplasm]

47. THMPPP transport from the cytosol to the chloroplast
   Thiamin triphosphate [cytoplasm] => Thiamin triphosphate [chloroplast]

48. 1D-myo-Inositol 3-phosphate transport from the cytosol to the chloroplast
   1D-myo-Inositol 3-phosphate [cytoplasm] => 1D-myo-Inositol 3-phosphate [chloroplast]

49. Ornithine transport from the cytosol to the chloroplast
   Ornithine [cytoplasm] <=> Ornithine [chloroplast]

50. Pyridoxine phosphate transport from the cytosol to the chloroplast
   Pyridoxine phosphate [cytoplasm] => Pyridoxine phosphate [chloroplast]

51. alpha-D-Ribose 1-phosphate transport from the cytosol to the chloroplast
   alpha-D-Ribose 1-phosphate [cytoplasm] => alpha-D-Ribose 1-phosphate [chloroplast]

52. Coproporphyrinogen III transport from the cytosol to the chloroplast
   Coproporphyrinogen III [cytoplasm] => Coproporphyrinogen III [chloroplast]

53. Chloride:proton antiporter (2:1)
   Chloride [cytoplasm] + H+ [chloroplast] <=> Chloride [chloroplast] + H+ [cytoplasm]
   Genes: 305366

54. Chloride:proton antiporter (2:1)
   Chloride [cytoplasm] + H+ [mitochondrion] <=> Chloride [mitochondrion] + H+ [cytoplasm]
   Genes: 300695

55. 3-Phosphoadenylyl sulfate transport out of chloroplast into the cytosol
   3-Phosphoadenylyl sulfate [chloroplast] => 3-Phosphoadenylyl sulfate [cytoplasm]

56. UDP-6-sulfoquinovose
   UDP-6-sulfoquinovose [chloroplast] => UDP-6-sulfoquinovose [cytoplasm]

57. Dehydroascorbate exchange, thylakoid
   Dehydroascorbate [thylakoid lumen] => Dehydroascorbate [chloroplast]

58. Sodium-dependent pyruvate transporter, chloroplast
   Sodium cation [cytoplasm] + Pyruvate [cytoplasm] <=> Sodium cation [chloroplast] + Pyruvate [chloroplast]
   Genes: 303775

59. Na/HCO3 cotransport, chloroplast
   Bicarbonate [cytoplasm] + Sodium cation [cytoplasm] <=> Bicarbonate [chloroplast] + Sodium cation [chloroplast]
   Genes: 305910

60. Alanine:Na+ symporter, chloroplast
   L-Alanine [chloroplast] + Sodium cation [chloroplast] <=> L-Alanine [cytoplasm] + Sodium cation [cytoplasm]
   Genes: 305039 or 302456

61. Asparagine:Na+ symporter, chloroplast
   L-Asparagine [chloroplast] + Sodium cation [chloroplast] <=> L-Asparagine [cytoplasm] + Sodium cation [cytoplasm]
   Genes: 305039

62. Amino acid transporter (Val-L), chloroplast
   Sodium cation [chloroplast] + L-Valine [chloroplast] <=> Sodium cation [cytoplasm] + L-Valine [cytoplasm]
   Genes: 310877

63. Amino acid transporter (Leu-L), chloroplast
   L-Leucine [chloroplast] + Sodium cation [chloroplast] <=> L-Leucine [cytoplasm] + Sodium cation [cytoplasm]
   Genes: 307217 or 305002

64. Amino acid transporter (Ile-L), chloroplast
   L-Isoleucine [chloroplast] + Sodium cation [chloroplast] <=> L-Isoleucine [cytoplasm] + Sodium cation [cytoplasm]
   Genes: 307217 or 305002

Genes: 303775, 307006, 305437, 308968, 303313, 305910, 305039, 302456, 307217, 305002, 310877, 305770, 305841, 311074, 303048, 305366, 300695

Subsystem: Transport, chloroplast